One subsystem of Recon4_OVCA (SysBioChalmers/EnzymeConstrained_humanModels), a genome-scale metabolic model of Homo sapiens: 177 reactions and 117 genes (part 1 of 2).

1. HMR_0448, EC 2.7.1.30
   ATP + glycerol → ADP + sn-glycerol-3-phosphate  (mitochondria)
   Genes: GK5 or GK2 or GK or GK3

2. HMR_0579, EC 2.3.1.15
   acyl-CoA-CL pool + sn-glycerol-3-phosphate → 1-acylglycerol-3P-CL pool + CoA  (mitochondria)
   Genes: GPAM or GPAT3 or GPAT4 or GPAT2

3. HMR_0580, EC 2.3.1.51
   1-acylglycerol-3P-CL pool + acyl-CoA-CL pool → CoA + phosphatidate-CL pool  (mitochondria)
   Genes: ABHD5 or AGPAT4 or MBOAT2 or AGPAT5 or AGPAT3 or AGPAT2 or MBOAT1 or LCLAT1 or AGPAT1

4. HMR_0581, EC 2.7.7.41
   CTP + phosphatidate-CL pool → CDP-diacylglycerol-CL pool + PPi  (mitochondria)
   Genes: CDS2 or CDS1

5. CDP-Diacylglycerol-Glycerol-3-Phosphate 3-Phosphatidyltransferase, EC 2.7.8.5
   CDP-diacylglycerol-CL pool + sn-glycerol-3-phosphate → CMP + PGP-CL pool  (mitochondria)
   Genes: PGS1

6. HMR_0584, EC 3.1.3.27
   H2O + PGP-CL pool → PG-CL pool + Pi  (mitochondria)

7. CDP-Diacylglycerol:Phosphatidylglycerol 3-Phosphatidyltransferase, EC 2.7.8.-
   CDP-diacylglycerol-CL pool + PG-CL pool → CL pool + CMP  (mitochondria)
   Genes: CRLS1

8. HMR_0478, EC 1.1.1.94
   DHAP + H+ + NADPH → NADP+ + sn-glycerol-3-phosphate  (cytosol)
   Genes: GPD1

9. Phosphatidyl-CMP: Glycerophosphate Phosphatidyltransferase, EC 2.7.8.11
   CDP-diacylglycerol-LD-PI pool + sn-glycerol-3-phosphate → CMP + H+ + PGP-CL pool  (cytosol)
   Genes: PGS1
   Evidence: PMID 10799718

10. Phosphatidylglycerol Phosphate Phosphatase (Homo Sapiens), EC 3.1.3.27
   H2O + PGP-CL pool → Pi + PG-CL pool  (cytosol)
   Genes: PTPMT1
   Evidence: PMID 10799718

11. Cardiolipin Synthase (Homo Sapiens), EC 2.3.1.21
   CDP-diacylglycerol-LD-PI pool + PG-CL pool → CL pool + CMP + H+  (cytosol)
   Genes: CRLS1
   Evidence: PMID 10799718

12. HMR_0479, EC 1.1.1.8
   DHAP + H+ + NADH → NAD+ + sn-glycerol-3-phosphate  (cytosol)
   Genes: GPD1L or GPD1

13. HMR_0481, EC 1.1.1.8
   DHAP + H+ + NADH → NAD+ + sn-glycerol-3-phosphate  (peroxisome)
   Genes: GPD1L or GPD1

14. HMR_0483, EC 1.1.5.3
   DHAP [cytosol] + ubiquinol [mitochondria] → sn-glycerol-3-phosphate [cytosol] + ubiquinone [mitochondria]
   Genes: GPD2

15. HMR_0482, EC 1.1.5.3
   DHAP + FADH2 → FAD + sn-glycerol-3-phosphate  (cytosol)
   Genes: GPD2

16. HMR_0589, EC 2.3.1.51
   1-acylglycerol-3P-LD-PC pool + acyl-CoA-LD-PC pool → CoA + phosphatidate-LD-PC pool  (cytosol)
   Genes: ABHD5 or AGPAT4 or MBOAT2 or AGPAT5 or AGPAT3 or AGPAT2 or MBOAT1 or LCLAT1 or AGPAT1

17. Phosphatidate Phosphatase, EC 3.1.3.4
   H2O + phosphatidate-LD-PC pool → 1,2-diacylglycerol-LD-PC pool + Pi  (cytosol)
   Genes: PLPP1 or LPIN2 or PLPPR2 or PLPPR4 or PLPPR3 or LPIN3 or LPIN1 or PLPP2 or PLPP5 or PLPP3 or PLPP4

18. Diacylglycerol Cholinephosphotransferase, EC 2.7.8.2
   1,2-diacylglycerol-LD-PC pool + CDP-choline + H+ → CMP + PC-LD pool  (cytosol)
   Genes: CHPT1 or CEPT1

19. HMR_0623, EC 2.7.8.29
   PC-LD pool + serine → choline + PS-LD pool  (cytosol)
   Genes: PTDSS1

20. HMR_0636, EC 2.7.1.32
   ATP + choline → ADP + phosphocholine  (cytosol)
   Genes: CHKB or CHKA

21. HMR_0638, EC 2.7.7.15
   CTP + phosphocholine → CDP-choline + H+ + PPi  (cytosol)
   Genes: PCYT1B or PCYT1A

22. HMR_0468, EC 2.7.8.2
   1,2-diacylglycerol-bile-PC pool + CDP-choline + H+ → bile-PC pool + CMP  (cytosol)
   Genes: CHPT1 or CEPT1

23. HMR_8424, EC 3.1.3.75
   H2O + phosphocholine → choline + Pi  (cytosol)
   Genes: PHOSPHO1

24. HMR_0640, EC 2.3.1.6
   acetyl-CoA + choline → acetylcholine + CoA  (cytosol)
   Genes: CHAT

25. Acetylcholinesterase, EC 3.1.1.7, 3.1.1.8
   acetylcholine + H2O → acetate + choline  (cytosol)
   Genes: ACHE or BCHE

26. HMR_0627, EC 4.1.1.65
   PS-LD pool → CO2 + PE-LD pool  (cytosol)
   Genes: PISD

27. HMR_0622, EC 2.7.8.29
   PE-LD pool + serine → ethanolamine + PS-LD pool  (cytosol)
   Genes: PTDSS2

28. HMR_0648, EC 2.7.1.82
   ATP + ethanolamine → ADP + ethanolamine-phosphate  (cytosol)
   Genes: CHKB or CHKA or ETNK1 or ETNK2

29. HMR_0649, EC 3.1.3.75
   ethanolamine-phosphate + H2O → ethanolamine + Pi  (cytosol)
   Genes: PHOSPHO1

30. HMR_0651, EC 2.7.7.14
   CTP + ethanolamine-phosphate → CDP-ethanolamine + PPi  (cytosol)
   Genes: PCYT2

31. Ethanolaminephosphotransferase, EC 2.7.8.1
   1,2-diacylglycerol-LD-PE pool + CDP-ethanolamine → CMP + PE-LD pool  (cytosol)
   Genes: CEPT1 or SELENOI

32. Phospholipase D, EC 3.1.4.4
   H2O + PE-LD pool → ethanolamine + phosphatidate-LD-PE pool  (cytosol)
   Genes: PLD1 or PLD3 or PLD2 or PLD4

33. Phosphatidate Phosphatase, EC 3.1.3.4
   H2O + phosphatidate-LD-PE pool → 1,2-diacylglycerol-LD-PE pool + Pi  (cytosol)
   Genes: PLPP1 or LPIN2 or PLPPR2 or PLPPR4 or PLPPR3 or LPIN3 or LPIN1 or PLPP2 or PLPP5 or PLPP3 or PLPP4

34. HMR_0643, EC 3.1.1.4
   H2O + PE-LD pool → 1-acyl-PE pool + fatty acid-LD-PE pool  (cytosol)
   Genes: PLA2G10 or PLA2G3 or PLA2G4C or PLA2G4A or PLA2G2D or PLA2G12A or PLA2G5 or PLA2G2F or PLA2G4D or PLB1 or PLA2G4F or JMJD7-PLA2G4B or PLA2G1B or PLAAT3 or PLA2G6 or PLA2G2C or PLA2G2A or PLA2G2E or PLA2G4B

35. HMR_0644, EC 2.3.1.23
   1-acyl-PE pool + acyl-CoA-LD-PE pool → CoA + PE-LD pool  (cytosol)
   Genes: LPCAT2 or LPCAT3 or LPCAT1 or LPCAT4

36. S-Adenosyl-L-Methionine:Phosphatidylethanolamine N-Methyltransferase, EC 2.1.1.17
   PE-LD pool + SAM → PE-NME-LD pool + SAH  (cytosol)
   Genes: PEMT

37. S-Adenosyl-L-Methionine:Phosphatidyl-N-Methylethanolamine N-Methyltransferase, EC 2.1.1.17
   PE-NME-LD pool + SAM → PPE-NME2-LD pool + SAH  (cytosol)
   Genes: PEMT

38. S-Adenosyl-L-Methionine:Phosphatidyl-N-Dimethylethanolamine N-Methyltransferase, EC 2.1.1.17
   H+ + PPE-NME2-LD pool + SAM → PC-LD pool + SAH  (cytosol)
   Genes: PEMT

39. Phospholipase D, EC 3.1.4.4
   H2O + PC-LD pool → choline + phosphatidate-LD-PC pool  (cytosol)
   Genes: PLD1 or PLD3 or PLD2 or PLD4 or PLD6

40. HMR_0630, EC 3.1.1.4
   H2O + PC-LD pool → 2-lysolecithin pool + fatty acid-LD-PC pool  (cytosol)
   Genes: PLA2G10 or PLA2G3 or PLA2G4C or PLA2G4A or PLA2G2D or PLA2G12A or PLA2G5 or PLA2G2F or PLA2G4D or PLB1 or PLA2G4F or JMJD7-PLA2G4B or PLA2G1B or PLAAT3 or PLA2G6 or PLA2G2C or PLA2G2A or PLA2G2E or PLA2G4B

41. HMR_0632, EC 2.3.1.23
   2-lysolecithin pool + acyl-CoA-LD-PC pool → CoA + PC-LD pool  (cytosol)
   Genes: LPCAT2 or LPCAT3 or LPCAT1 or LPCAT4

42. Phosphatidylcholine:Sterol O-Acyltransferase, EC 2.3.1.43
   cholesterol + PC-LD pool → 2-lysolecithin pool + cholesterol-ester pool  (cytosol)
   Genes: LCAT

43. HMR_0633, EC 3.1.1.5
   2-lysolecithin pool + H2O → fatty acid-LD-PC pool + sn-glycerol-3-PC  (cytosol)
   Genes: LYPLA2 or PNPLA6 or PLA2G15 or LGALS13 or CLC or PLA2G4A or LYPLA1 or PNPLA7 or PNPLA8 or PLB1 or ASPG or CLCF1

44. HMR_0635, EC 3.1.4.2
   H2O + sn-glycerol-3-PC → choline + sn-glycerol-3-phosphate  (cytosol)
   Genes: GPCPD1

45. Sn-Glycero-3-Phosphocholine Cholinephosphohydrolase, EC 3.1.4.38
   H2O + sn-glycerol-3-PC → glycerol + phosphocholine  (cytosol)
   Genes: ENPP6

46. HMR_0450, EC 2.7.1.30
   ATP + glycerol → ADP + sn-glycerol-3-phosphate  (cytosol)
   Genes: GK5 or GK2 or GK or GK3

47. Glycerophosphocholine Phosphodiesterase, EC 3.1.4.2
   H2O + sn-glycerol-3-PC → choline + H+ + Glycerol 2-Phosphate  (cytosol)
   Genes: GPCPD1
   Evidence: PMID 182119, 3829393

48. Lysophospholipase
   2-lysolecithin pool + H2O → H+ + sn-glycerol-3-PC + R Total  (cytosol)
   Genes: LGALS13 or CLC or PLA2G4A
   Evidence: PMID 9430701

49. Phospholipase A2, EC 3.1.1.4
   H2O + PC-LD pool → 2-lysolecithin pool + H+ + R Total 2 Position  (cytosol)
   Genes: PLA2G3 or PLA2G4A or PLA2G12A or PLA2G5 or PLA2G2F or PLA2G6 or PLA2G2A or PLA2G4B
   Evidence: PMID 9272153, 9417066

50. Sphingomyelin Synthase, Formation of Sm (D18:1/14:0), EC 2.7.8.27
   ceramide pool + PC-LD pool → 1,2-diacylglycerol-LD-TAG pool + Sm (D18:1/14:0), Sphingomyelin  (cytosol)
   Genes: SGMS2 or SGMS1

51. Diacylglycerol Phosphate Kinase (Homo Sapiens), EC 2.7.1.107
   1,2-diacylglycerol-LD-TAG pool + ATP ⇌ ADP + H+ + phosphatidate-LD-TAG pool  (cytosol)
   Genes: DGKG or DGKA or DGKD or DGKH or DGKB or DGKQ or DGKZ or DGKE

52. Phosphatidate Cytidylyltransferase, EC 2.7.7.41
   CTP + H+ + phosphatidate-LD-TAG pool → CDP-diacylglycerol-LD-PI pool + PPi  (cytosol)
   Genes: CDS2 or CDS1

53. HMR_0607, EC 2.7.7.41
   CDP-diacylglycerol-LD-PI pool + PPi ⇌ CTP + phosphatidate-LD-PI pool  (cytosol)
   Genes: CDS2 or CDS1

54. HMR_0600, EC 3.1.3.4
   H2O + phosphatidate-LD-PI pool → 1,2-diacylglycerol-LD-PI pool + Pi  (cytosol)
   Genes: PLPP1 or LPIN2 or PLPPR2 or PLPPR4 or PLPPR3 or LPIN3 or LPIN1 or PLPP2 or PLPP5 or PLPP3 or PLPP4

55. HMR_0610, EC 2.7.8.11
   CDP-diacylglycerol-LD-PI pool + inositol → CMP + PI pool  (cytosol)
   Genes: CDIPT

56. Formation of 1-Palmitoylglycerophosphoinositol by Phospholipase A2, EC 3.1.1.4
   H2O + PI pool → H+ + R Total 2 Position + 1-Palmitoylglycerophosphoinositol  (cytosol)
   Genes: PLA2G3 or PLA2G4A or PLA2G12A or PLA2G5 or PLA2G2F or PLA2G6 or PLA2G2A or PLA2G4B
   Evidence: PMID 1464738

57. Formation of 1-Arachidonoylglycerophosphoinositol by Phospholipase A2, EC 3.1.1.4
   H2O + PI pool → H+ + R Total 2 Position + 1-Arachidonoylglycerophosphoinositol  (cytosol)
   Genes: PLA2G3 or PLA2G4A or PLA2G12A or PLA2G5 or PLA2G2F or PLA2G6 or PLA2G2A or PLA2G4B
   Evidence: PMID 1464738

58. Phospholipase D, EC 3.1.4.4
   H2O + PS-LD pool ⇌ H+ + phosphatidate-LD-TAG pool + serine  (cytosol)
   Genes: PLD2
   Evidence: PMID 11182251

59. Sphingomyelin Synthase, Formation of Sm (D18:1/21:0), EC 2.7.8.27
   ceramide pool + PC-LD pool → 1,2-diacylglycerol-LD-TAG pool + Sm (D18:1/21:0), Sphingomyelin  (cytosol)
   Genes: SGMS2 or SGMS1

60. Sphingomyelin Synthase, Formation of Sm (D18:1/22:1), EC 2.7.8.27
   ceramide pool + PC-LD pool → 1,2-diacylglycerol-LD-TAG pool + Sm (D18:1/22:1), Sphingomyelin  (cytosol)
   Genes: SGMS2 or SGMS1

61. Sphingomyelin Synthase, Formation of Sm (D18:1/22:0), EC 2.7.8.27
   ceramide pool + PC-LD pool → 1,2-diacylglycerol-LD-TAG pool + Sm (D18:1/22:0), Sphingomyelin  (cytosol)
   Genes: SGMS2 or SGMS1

62. Sphingomyelin Synthase, Formation of Sm (D18:1/23:0), EC 2.7.8.27
   ceramide pool + PC-LD pool → 1,2-diacylglycerol-LD-TAG pool + Sm (D18:1/23:0), Sphingomyelin  (cytosol)
   Genes: SGMS2 or SGMS1

63. Sphingomyelin Synthase, Formation of Sm (D18:0/24:1), EC 2.7.8.27
   ceramide pool + PC-LD pool → 1,2-diacylglycerol-LD-TAG pool + Sm (D18:0/24:1), Sphingomyelin  (cytosol)
   Genes: SGMS2 or SGMS1

64. Sphingomyelin Synthase, Formation of Sm (D18:0/24:0), EC 2.7.8.27
   ceramide pool + PC-LD pool → 1,2-diacylglycerol-LD-TAG pool + Sm (D18:0/24:0), Sphingomyelin  (cytosol)
   Genes: SGMS2 or SGMS1

65. Sphingomyelin Synthase, Formation of Sm (D18:0/24:0), EC 2.7.8.27
   ceramide pool + PC-LD pool → 1,2-diacylglycerol-LD-TAG pool + Sm (D18:0/25:0), Sphingomyelin  (cytosol)
   Genes: SGMS2 or SGMS1

66. Sphingomyelin Synthase, Formation of Sm (D18:1/15:0), EC 2.7.8.27
   ceramide pool + PC-LD pool → 1,2-diacylglycerol-LD-TAG pool + Sm (D18:1/15:0), Sphingomyelin  (cytosol)
   Genes: SGMS2 or SGMS1

67. Sphingomyelin Synthase, Formation of Sm (D18:1/16:1), EC 2.7.8.27
   ceramide pool + PC-LD pool → 1,2-diacylglycerol-LD-TAG pool + Sm (D18:1/16:1), Sphingomyelin  (cytosol)
   Genes: SGMS2 or SGMS1

68. Sphingomyelin Synthase, Formation of Sm (D18:1/16:0), EC 2.7.8.27
   ceramide pool + PC-LD pool → 1,2-diacylglycerol-LD-TAG pool + Sm (D18:1/16:0), Sphingomyelin  (cytosol)
   Genes: SGMS2 or SGMS1

69. Sphingomyelin Synthase, Formation of Sm (D18:1/17:0), EC 2.7.8.27
   ceramide pool + PC-LD pool → 1,2-diacylglycerol-LD-TAG pool + Sm (D18:1/17:0), Sphingomyelin  (cytosol)
   Genes: SGMS2 or SGMS1

70. Sphingomyelin Synthase, Formation of Sm (D18:1/18:0), EC 2.7.8.27
   ceramide pool + PC-LD pool → 1,2-diacylglycerol-LD-TAG pool + Sm (D18:1/18:0), Sphingomyelin  (cytosol)
   Genes: SGMS2 or SGMS1

71. Sphingomyelin Synthase, Formation of Sm (D18:1/18:1), EC 2.7.8.27
   ceramide pool + PC-LD pool → 1,2-diacylglycerol-LD-TAG pool + Sm (D18:1/18:1), Sphingomyelin  (cytosol)
   Genes: SGMS2 or SGMS1

72. Sphingomyelin Synthase, Formation of Sm (D18:1/20:1), EC 2.7.8.27
   ceramide pool + PC-LD pool → 1,2-diacylglycerol-LD-TAG pool + Sm (D18:1/20:1), Sphingomyelin  (cytosol)
   Genes: SGMS2 or SGMS1

73. Sphingomyelin Synthase, Formation of Sm (D18:1/20:0), EC 2.7.8.27
   ceramide pool + PC-LD pool → 1,2-diacylglycerol-LD-TAG pool + Sm (D18:1/20:0), Sphingomyelin  (cytosol)
   Genes: SGMS2 or SGMS1

74. Formation of 1-Myristoylglycerophosphocholine by Phospholipase A2, EC 3.1.1.4
   H2O + PC-LD pool → H+ + R Total 2 Position + 1-Myristoylglycerophosphocholine  (cytosol)
   Genes: PLA2G3 or PLA2G4A or PLA2G12A or PLA2G5 or PLA2G2F or PLA2G6 or PLA2G2A or PLA2G4B
   Evidence: PMID 19570538, 18220755

75. Formation of 1-Oleoylglycerophosphocholine (Delta 9) by Phospholipase A2, EC 3.1.1.4
   H2O + PC-LD pool → H+ + R Total 2 Position + 1-Oleoylglycerophosphocholine (Delta 9)  (cytosol)
   Genes: PLA2G3 or PLA2G4A or PLA2G12A or PLA2G5 or PLA2G2F or PLA2G6 or PLA2G2A or PLA2G4B
   Evidence: PMID 19570538, 18220755

76. Formation of 1-Palmitoleoylglycerophosphocholine (Delta 9) by Phospholipase A2, EC 3.1.1.4
   H2O + PC-LD pool → H+ + R Total 2 Position + 1-Palmitoleoylglycerophosphocholine (Delta 9)  (cytosol)
   Genes: PLA2G3 or PLA2G4A or PLA2G12A or PLA2G5 or PLA2G2F or PLA2G6 or PLA2G2A or PLA2G4B
   Evidence: PMID 19570538, 18220755

77. Formation of 1-Palmitoylglycerophosphocholine by Phospholipase A2, EC 3.1.1.4
   H2O + PC-LD pool → H+ + R Total 2 Position + 1-Palmitoylglycerophosphocholine  (cytosol)
   Genes: PLA2G3 or PLA2G4A or PLA2G12A or PLA2G5 or PLA2G2F or PLA2G6 or PLA2G2A or PLA2G4B
   Evidence: PMID 19570538, 18220755

78. Formation of 1-Stearoylglycerophosphocholine by Phospholipase A2, EC 3.1.1.4
   H2O + PC-LD pool → H+ + R Total 2 Position + 1-Stearoylglycerophosphocholine  (cytosol)
   Genes: PLA2G3 or PLA2G4A or PLA2G12A or PLA2G5 or PLA2G2F or PLA2G6 or PLA2G2A or PLA2G4B
   Evidence: PMID 19570538, 18220755

79. Formation of 2-Linoleoylglycerophosphocholine by Phospholipase A2, EC 3.1.1.4
   H2O + PC-LD pool → H+ + R Total 2 Position + 2-Linoleoylglycerophosphocholine  (cytosol)
   Genes: PLA2G3 or PLA2G4A or PLA2G12A or PLA2G5 or PLA2G2F or PLA2G6 or PLA2G2A or PLA2G4B
   Evidence: PMID 19570538, 18220755

80. Formation of 2-Oleoylglycerophosphocholine by Phospholipase A2, EC 3.1.1.4
   H2O + PC-LD pool → H+ + R Total 2 Position + 2-Oleoylglycerophosphocholine  (cytosol)
   Genes: PLA2G3 or PLA2G4A or PLA2G12A or PLA2G5 or PLA2G2F or PLA2G6 or PLA2G2A or PLA2G4B
   Evidence: PMID 19570538, 18220755

81. Formation of 2-Palmitoylglycerophosphocholine by Phospholipase A2, EC 3.1.1.4
   H2O + PC-LD pool → H+ + R Total 2 Position + 2-Palmitoylglycerophosphocholine  (cytosol)
   Genes: PLA2G3 or PLA2G4A or PLA2G12A or PLA2G5 or PLA2G2F or PLA2G6 or PLA2G2A or PLA2G4B
   Evidence: PMID 19570538, 18220755

82. Formation of 2-Stearoylglycerophosphocholine by Phospholipase A2, EC 3.1.1.4
   H2O + PC-LD pool → H+ + R Total 2 Position + 2-Stearoylglycerophosphocholine  (cytosol)
   Genes: PLA2G3 or PLA2G4A or PLA2G12A or PLA2G5 or PLA2G2F or PLA2G6 or PLA2G2A or PLA2G4B
   Evidence: PMID 19570538, 18220755

83. Formation of 1-Pentadecanoylglycerophosphocholine, Sn1-Lpc (15:0) by Phospholipase A2, EC 3.1.1.4
   H2O + PC-LD pool → H+ + R Total 2 Position + 1-Pentadecanoylglycerophosphocholine, Sn1-Lpc (15:0)  (cytosol)
   Genes: PLA2G3 or PLA2G4A or PLA2G12A or PLA2G5 or PLA2G2F or PLA2G6 or PLA2G2A or PLA2G4B
   Evidence: PMID 19570538, 18220755

84. Formation of 1-Arachidonoyl-Glycero-3-Phosphocholine by Phospholipase A2, EC 3.1.1.4
   H2O + PC-LD pool → H+ + R Total 2 Position + 1-Arachidonoyl-Glycero-3-Phosphocholine  (cytosol)
   Genes: PLA2G3 or PLA2G4A or PLA2G12A or PLA2G5 or PLA2G2F or PLA2G6 or PLA2G2A or PLA2G4B
   Evidence: PMID 19570538, 18220755

85. Formation of 1-Octadeca-Trienoylglycerophosphocholine, Sn1-Lpc (18:3, Delta 9, 12, 15) by Phospholipase A2, EC 3.1.1.4
   H2O + PC-LD pool → H+ + R Total 2 Position + 1-Octadeca-Trienoylglycerophosphocholine, Sn1-Lpc (18:3, Delta 9, 12, 15)  (cytosol)
   Genes: PLA2G3 or PLA2G4A or PLA2G12A or PLA2G5 or PLA2G2F or PLA2G6 or PLA2G2A or PLA2G4B
   Evidence: PMID 19570538, 18220755

86. Formation of 1-Octadeca-Trienoylglycerophosphocholine, Sn1-Lpc (18:3, Delta 6, 9, 12) by Phospholipase A2, EC 3.1.1.4
   H2O + PC-LD pool → H+ + R Total 2 Position + 1-Octadeca-Trienoylglycerophosphocholine, Sn1-Lpc (18:3, Delta 6, 9, 12)  (cytosol)
   Genes: PLA2G3 or PLA2G4A or PLA2G12A or PLA2G5 or PLA2G2F or PLA2G6 or PLA2G2A or PLA2G4B
   Evidence: PMID 19570538, 18220755

87. Formation of 1-NoNADecanoylglycerophosphocholine, Sn1-Lpc (19:0) by Phospholipase A2, EC 3.1.1.4
   H2O + PC-LD pool → H+ + R Total 2 Position + 1-Nonadecanoylglycerophosphocholine, Sn1-Lpc (19:0)  (cytosol)
   Genes: PLA2G3 or PLA2G4A or PLA2G12A or PLA2G5 or PLA2G2F or PLA2G6 or PLA2G2A or PLA2G4B
   Evidence: PMID 19570538, 18220755

88. Formation of 1-Eicosenoylglycerophosphocholine (Delta 11) , Sn1-Lpc (20:1) by Phospholipase A2, EC 3.1.1.4
   H2O + PC-LD pool → H+ + R Total 2 Position + 1-Eicosenoylglycerophosphocholine (Delta 11) ,Sn1-Lpc (20:1)  (cytosol)
   Genes: PLA2G3 or PLA2G4A or PLA2G12A or PLA2G5 or PLA2G2F or PLA2G6 or PLA2G2A or PLA2G4B
   Evidence: PMID 19570538, 18220755

89. Formation of 1-Eicosatetraenoylglycerophosphocholine (Delta 8, 11, 14, 17), Sn1-Lpc (20:4) by Phospholipase A2, EC 3.1.1.4
   H2O + PC-LD pool → H+ + R Total 2 Position + 1-Eicosatetraenoylglycerophosphocholine (Delta 8, 11, 14, 17), Sn1-Lpc (20:4)  (cytosol)
   Genes: PLA2G3 or PLA2G4A or PLA2G12A or PLA2G5 or PLA2G2F or PLA2G6 or PLA2G2A or PLA2G4B
   Evidence: PMID 19570538, 18220755

90. Formation of 1-Eicosapentenoylglycerophosphocholine (Delta 5, 8, 11, 14, 17), Sn1-Lpc (20:5) by Phospholipase A2, EC 3.1.1.4
   H2O + PC-LD pool → H+ + R Total 2 Position + 1-Eicosapentenoylglycerophosphocholine (Delta 5, 8, 11, 14, 17), Sn1-Lpc (20:5)  (cytosol)
   Genes: PLA2G3 or PLA2G4A or PLA2G12A or PLA2G5 or PLA2G2F or PLA2G6 or PLA2G2A or PLA2G4B
   Evidence: PMID 19570538, 18220755

91. Formation of 1-Docosatetraenoylglycerophosphocholine (Delta 7, 10, 13, 16), Sn1-Lpc (22:4) by Phospholipase A2, EC 3.1.1.4
   H2O + PC-LD pool → H+ + R Total 2 Position + 1-Docosatetraenoylglycerophosphocholine (Delta 7, 10, 13, 16), Sn1-Lpc (22:4)  (cytosol)
   Genes: PLA2G3 or PLA2G4A or PLA2G12A or PLA2G5 or PLA2G2F or PLA2G6 or PLA2G2A or PLA2G4B
   Evidence: PMID 19570538, 18220755

92. Formation of 1-Docosapentenoylglycerophosphocholine (Delta 7, 10, 13, 16, 19), Sn1-Lpc (22:5)-W3 by Phospholipase A2, EC 3.1.1.4
   H2O + PC-LD pool → H+ + R Total 2 Position + 1-Docosapentenoylglycerophosphocholine (Delta 7, 10, 13, 16, 19), Sn1-Lpc (22:5)-W3  (cytosol)
   Genes: PLA2G3 or PLA2G4A or PLA2G12A or PLA2G5 or PLA2G2F or PLA2G6 or PLA2G2A or PLA2G4B
   Evidence: PMID 19570538, 18220755

93. Formation of 1-Docosapentenoylglycerophosphocholine (Delta 4, 7, 10, 13, 16), Sn1-Lpc (22:5)-W6 by Phospholipase A2, EC 3.1.1.4
   H2O + PC-LD pool → H+ + R Total 2 Position + 1-Docosapentenoylglycerophosphocholine (Delta 4, 7, 10, 13, 16), Sn1-Lpc (22:5)-W6  (cytosol)
   Genes: PLA2G3 or PLA2G4A or PLA2G12A or PLA2G5 or PLA2G2F or PLA2G6 or PLA2G2A or PLA2G4B
   Evidence: PMID 19570538, 18220755

94. Formation of 1-Docosahexenoylglycerophosphocholine (Delta 4, 7, 10, 13, 16, 19), Sn1-Lpc (22:6) by Phospholipase A2, EC 3.1.1.4
   H2O + PC-LD pool → H+ + R Total 2 Position + 1-Docosahexenoylglycerophosphocholine (Delta 4, 7, 10, 13, 16, 19), Sn1-Lpc (22:6)  (cytosol)
   Genes: PLA2G3 or PLA2G4A or PLA2G12A or PLA2G5 or PLA2G2F or PLA2G6 or PLA2G2A or PLA2G4B
   Evidence: PMID 19570538, 18220755

Subsystem: Glycerophospholipid metabolism